Vitamin B6 metabolism in Prevotella pallens ATCC 700821
Subsystem of Prevotella_pallens_ATCC_700821 (opencobra/cobratoolbox), a genome-scale metabolic model of Prevotella pallens ATCC 700821. It holds 12 reactions and 9 genes.

1. Erythrose 4-phosphate dehydrogenase, EC 1.2.1.72
   H2O + NAD+ + D-Erythrose 4-phosphate <=> 2 H+ + NADH + 4-Phospho-D-erythronate  (cytosol)
   Genes: 997353.4.peg.774

2. Erythronate 4-phosphate (4per) dehydrogenase, EC 1.1.1.290
   NAD+ + 4-Phospho-D-erythronate <=> H+ + NADH + 2-Oxo-3-hydroxy-4-phosphobutanoate  (cytosol)
   Genes: 997353.4.peg.1418 or 997353.4.peg.1543

3. O-Phospho-4-hydroxy-L-threonine:2-oxoglutarate aminotransferase, EC 2.6.1.52
   L-glutamate(1-) + 2-Oxo-3-hydroxy-4-phosphobutanoate <=> 2-Oxoglutarate + O-Phospho-4-hydroxy-L-threonine  (cytosol)
   Genes: 997353.4.peg.1544

4. NAD-dependent threonine 4-phosphate dehydrogenase
   NAD+ + O-Phospho-4-hydroxy-L-threonine <=> H+ + NADH + 2-Amino-3-oxo-4-phosphonooxybutyrate  (cytosol)
   Genes: g.28900.CDS.1754 or g.28900.CDS.1754

5. 4-hydroxythreonine-4-phosphate dehydrogenase
   H+ + 2-Amino-3-oxo-4-phosphonooxybutyrate => CO2 + 3-Amino-2-oxopropyl phosphate  (cytosol)
   Genes: g.28900.CDS.1754

6. Pyridoxine biosynthesis glutamine amidotransferase
   D-ribulose 5-phosphate(2-) + L-glutamine + Glyceraldehyde 3-phosphate => 3 H2O + H+ + L-glutamate(1-) + phosphate + Pyridoxal 5'-phosphate  (cytosol)
   Genes: 997353.4.peg.417

7. pyridoxamine kinase, EC 2.7.1.35
   ATP + Pyridoxamine => H+ + ADP + Pyridoxamine 5'-phosphate  (cytosol)
   Genes: g.28900.CDS.298

8. pyridoxamine 5'-phosphate oxidase
   H2O + O2 + Pyridoxamine 5'-phosphate => Ammonium + Hydrogen peroxide + Pyridoxal 5'-phosphate  (cytosol)
   Genes: g.28900.CDS.187

9. pyridoxal kinase, EC 2.7.1.35
   ATP + Pyridoxal => H+ + ADP + Pyridoxal 5'-phosphate  (cytosol)
   Genes: 997353.4.peg.1

10. pyridoxine kinase, EC 2.7.1.35
   ATP + Pyridoxine => H+ + ADP + Pyridoxine 5'-phosphate  (cytosol)
   Genes: g.28900.CDS.298

11. pyridoxine 5'-phosphate oxidase
   O2 + Pyridoxine 5'-phosphate => Hydrogen peroxide + Pyridoxal 5'-phosphate  (cytosol)
   Genes: g.28900.CDS.187

12. pyridoxine 5-phosphate oxidase (anaerboic
   NAD+ + Pyridoxine 5'-phosphate => H+ + NADH + Pyridoxal 5'-phosphate  (cytosol)

Genes: g.28900.CDS.1754, 997353.4.peg.774, 997353.4.peg.1544, g.28900.CDS.187, 997353.4.peg.1418, 997353.4.peg.1543, 997353.4.peg.417, g.28900.CDS.298, 997353.4.peg.1